One subsystem of v4.1.2 (Halion1/dFBA-Y.lipo), a genome-scale metabolic model of Yarrowia lipolytica: 11 reactions and 12 genes.

- acetyl-CoA + ATP + bicarbonate → ADP + H+ + malonyl-CoA + phosphate in the cytoplasm. acetyl-CoA carboxylase, reaction (EC 6.3.4.14), encoded by YALI0E30591g and YALI0C11407g. Reaction included due to orthology and bidirectional BLAST with S. cerevisiae gene, added by getModelFromHomology
- S-adenosyl-L-methionine + 8-amino-7-oxononanoate ⇌ 7,8-diaminononanoate + S-adenosyl-4-methylthio-2-oxobutanoate in the cytoplasm. adenosylmethionine-8-amino-7-oxononanoate transaminase (EC 2.6.1.62), encoded by YALI0A08734g or YALI0C05709g. Reaction curated in iYali4.0
- ATP + CO2 + 7,8-diaminononanoate ⇌ ADP + dethiobiotin + 3 H+ + phosphate in the cytoplasm. dethiobiotin synthase (EC 6.3.3.3), encoded by YALIUNK1. Reaction curated in iYali4.0
- dethiobiotin + polysulphur ⇌ biotin + 2 H+ in the cytoplasm. biotin synthase (EC 2.8.1.6), encoded by YALI0D15400g. Reaction included due to orthology and bidirectional BLAST with S. cerevisiae gene, added by getModelFromHomology
- ATP + biotin + H+ → biotinyl-5'-AMP + diphosphate in the cytoplasm. biotin-[acetyl-CoA-carboxylase] ligase (EC 6.3.4.-, 6.3.4.10, 6.3.4.11, 6.3.4.15, 6.3.4.9), encoded by YALI0E30591g. PMID 9688262. Reaction included due to orthology and bidirectional BLAST with S. cerevisiae gene, added by getModelFromHomology
- acetyl-ACP + carboxyacetyl-ACP + H+ → CO2 + ACP1 + acetoacetyl-ACP in the mitochondrion. B-ketoacyl-ACP synthase (acetoacetyl-ACP) (EC 2.3.1.41), encoded by (YALI0F30679g and YALI0D14850g) or (YALI0F30679g and YALI0D24629g). PMID 8412701. Reaction included due to orthology and bidirectional BLAST with S. cerevisiae gene, added by getModelFromHomology, manual curated grRules
- H+ + NADPH + acetoacetyl-ACP → NADP(+) + 3-hydroxybutanoyl-ACP in the mitochondrion. 3-oxoacyl-ACP reductase (3-hydroxybutanoyl-ACP) (EC 1.1.1.100), encoded by YALI0C19965g or YALI0D05929g or YALI0F29975g. PMID 9388293. Reaction included due to orthology with S. cerevisiae gene, added by getModelFromHomology
- carboxyacetyl-ACP + H+ + butanoyl-ACP → CO2 + ACP1 + 3-oxo-hexanoyl-ACP in the mitochondrion. B-ketoacyl-ACP synthase (3-oxo-hexanoyl-ACP) (EC 2.3.1.41), encoded by (YALI0F30679g and YALI0D14850g) or (YALI0F30679g and YALI0D24629g). PMID 8412701. Reaction included due to orthology and bidirectional BLAST with S. cerevisiae gene, added by getModelFromHomology, manual curated grRules
- H+ + NADPH + 3-oxo-hexanoyl-ACP → NADP(+) + 3-hydroxyhexanoyl-ACP in the mitochondrion. 3-oxoacyl-ACP reductase (3-hydroxyhexanoyl-ACP) (EC 1.1.1.100), encoded by YALI0C19965g or YALI0D05929g or YALI0F29975g. PMID 9388293. Reaction included due to orthology with S. cerevisiae gene, added by getModelFromHomology
- carboxyacetyl-ACP + H+ + hexanoyl-ACP → CO2 + ACP1 + 3-oxo-octanoyl-ACP in the mitochondrion. B-ketoacyl-ACP synthase (3-oxo-octanoyl-ACP) (EC 2.3.1.41), encoded by (YALI0F30679g and YALI0D14850g) or (YALI0F30679g and YALI0D24629g). PMID 8412701. Reaction included due to orthology and bidirectional BLAST with S. cerevisiae gene, added by getModelFromHomology, manual curated grRules
- H+ + NADPH + 3-oxo-octanoyl-ACP → NADP(+) + 3-hydroxyoctanoyl-ACP in the mitochondrion. 3-oxoacyl-ACP reductase (3-hydroxyoctanoyl-ACP) (EC 1.1.1.100), encoded by YALI0C19965g or YALI0D05929g or YALI0F29975g. PMID 9388293. Reaction included due to orthology with S. cerevisiae gene, added by getModelFromHomology

Genes: YALI0E30591g, YALI0C11407g, YALI0A08734g, YALI0C05709g, YALI0D15400g, YALIUNK1, YALI0F30679g, YALI0D14850g, YALI0D24629g, YALI0C19965g, YALI0D05929g, YALI0F29975g

Subsystem: Biotin metabolism